Glycolysis / Gluconeogenesis in an organism or community that the file does not name
Subsystem of bg11-EX_photon_e:478.046-treatment_10h_45Context_Model (extrevaro/e-merlin), a genome-scale metabolic model of an organism or community that the file does not name. It holds 15 reactions and 26 genes.
The model file names no subsystems; reactions are grouped by the subsystem or pathway that their identifiers have in BiGG, VMH, KEGG or MetaCyc, so a group may be only a fragment of its pathway.

- D-Glycerate 2-phosphate <=> H2O + Phosphoenolpyruvate in the cytosol. Enolase (EC 4.2.1.11), encoded by SGL_RS17675.
- ADP C10H12N5O10P2 + H+ + Phosphoenolpyruvate => ATP C10H12N5O13P3 + Pyruvate in the cytosol. Pyruvate kinase (EC 2.7.1.40), encoded by SGL_RS07035 or SGL_RS15640.
- Coenzyme A + Pyruvate + 2 Oxidized ferredoxin => H+ + CO2 + Acetyl-CoA + 2 Reduced ferredoxin in the cytosol. Pyruvate-ferredoxin oxidoreductase (EC 1.2.7.1, 1.2.7.11), encoded by SGL_RS16420.
- H2O + ATP C10H12N5O13P3 + Pyruvate => 2 H+ + Phosphate + AMP C10H12N5O7P + Phosphoenolpyruvate in the cytosol. Phosphoenolpyruvate synthase (EC 2.7.9.2), encoded by SGL_RS15890.
- Nicotinamide adenine dinucleotide + Coenzyme A + Pyruvate => Nicotinamide adenine dinucleotide - reduced + CO2 + Acetyl-CoA in the cytosol. Pyruvate dehydrogenase (EC 1.2.1, 1.2.1.51, 1.2.4.1), encoded by SGL_RS02780 or SGL_RS12465 or (SGL_RS06345 and SGL_RS12345).
- ATP C10H12N5O13P3 + H+ + D-Glucose 1-phosphate => Diphosphate + ADPglucose C16H23N5O15P2 in the cytosol. Glucose-1-phosphate adenylyltransferase (EC 2.7.7.27), encoded by SGL_RS18090.
- ADPglucose C16H23N5O15P2 => ADP C10H12N5O10P2 + H+ + Glycogen C6H10O5 in the cytosol. Glycogen synthase (ADPGlc) (EC 2.4.1.21), encoded by SGL_RS02105 or SGL_RS12525.
- D-Glycerate 2-phosphate <=> 3-Phospho-D-glycerate in the cytosol. Phosphoglycerate mutase (EC 5.4.2.1, 5.4.2.11, 5.4.2.12), encoded by SGL_RS02245 or SGL_RS06605 or SGL_RS12450 or SGL_RS14390.
- ATP C10H12N5O13P3 + 3-Phospho-D-glycerate <=> ADP C10H12N5O10P2 + 3-Phospho-D-glyceroyl phosphate in the cytosol. Phosphoglycerate kinase (EC 2.7.2.3), encoded by SGL_RS11980.
- H+ + Nicotinamide adenine dinucleotide phosphate - reduced + 3-Phospho-D-glyceroyl phosphate => Nicotinamide adenine dinucleotide phosphate + Phosphate + Glyceraldehyde 3-phosphate in the cytosol. Glyceraldehyde-3-phosphate dehydrogenase (NAD(P)+) (phosphorylating) (EC 1.2.1.13, 1.2.1.59), encoded by SGL_RS17045.
- D-Fructose 1,6-bisphosphate <=> Glyceraldehyde 3-phosphate + Dihydroxyacetone phosphate in the cytosol. Fructose-bisphosphate aldolase (EC 4.1.2.13), encoded by SGL_RS11345 or SGL_RS13385.
- Dihydroxyacetone phosphate <=> Glyceraldehyde 3-phosphate in the cytosol. Triose-phosphate isomerase (EC 5.3.1.1), encoded by SGL_RS13180.
- D-Glucose 6-phosphate <=> D-Fructose 6-phosphate in the cytosol. Glucose-6-phosphate isomerase (EC 5.3.1.9), encoded by SGL_RS10125.
- ATP C10H12N5O13P3 + D-Fructose 6-phosphate => ADP C10H12N5O10P2 + H+ + D-Fructose 1,6-bisphosphate in the cytosol. Phosphofructokinase (EC 2.7.1.11), encoded by SGL_RS03255 or SGL_RS16400.
- H2O + D-Fructose 1,6-bisphosphate => Phosphate + D-Fructose 6-phosphate in the cytosol. Fructose-bisphosphatase (EC 3.1.3.11), encoded by SGL_RS09170 or SGL_RS11420.